Fatty acid desaturation (even-chain) in Homo sapiens
Subsystem of blankName (saracardoso/Metabolic_Models), a genome-scale metabolic model of Homo sapiens. It holds 12 reactions and 6 genes.

1. MAR02281, EC 1.14.19.1
   H+ + myristoyl-CoA + NADPH + O2 => (9E)-tetradecenoyl-CoA + 2 H2O + NADP+  (cytosol)
   Genes: SCD or SCD5 Closed in the default model.

2. MAR02282, EC 1.14.19.1
   H+ + myristoyl-CoA + NADPH + O2 => (7Z)-tetradecenoyl-CoA + 2 H2O + NADP+  (cytosol)
   Genes: SCD or SCD5

3. MAR02284, EC 1.14.19.1
   H+ + myristoyl-CoA + NADPH + O2 => 5-tetradecenoyl-CoA + 2 H2O + NADP+  (cytosol)
   Genes: SCD or SCD5

4. MAR02286, EC 1.14.19.1
   H+ + NADPH + O2 + palmitoyl-CoA => 2 H2O + NADP+ + palmitoleoyl-CoA  (cytosol)
   Genes: SCD or SCD5 Closed in the default model.

5. MAR02287, EC 1.14.19.1
   H+ + NADPH + O2 + palmitoyl-CoA => 7-hexadecenoyl-CoA + 2 H2O + NADP+  (cytosol)
   Genes: SCD or SCD5 Closed in the default model.

6. MAR02292, EC 1.14.19.1
   H+ + NADPH + O2 + stearoyl-CoA => (13Z)-octadecenoyl-CoA + 2 H2O + NADP+  (cytosol)
   Genes: SCD or SCD5 Closed in the default model.

7. MAR02293, EC 1.14.19.1
   H+ + NADPH + O2 + stearoyl-CoA => cis-vaccenoyl-CoA + 2 H2O + NADP+  (cytosol)
   Genes: SCD or SCD5

8. MAR02294, EC 1.14.19.1
   H+ + NADPH + O2 + stearoyl-CoA => 2 H2O + NADP+ + oleoyl-CoA  (cytosol)
   Genes: SCD or SCD5 or FADS6 Closed in the default model.

9. MAR02359, EC 1.14.19.-
   H+ + NADPH + O2 + oleoyl-CoA => (6Z,9Z)-octadecadienoyl-CoA + 2 H2O + NADP+  (cytosol)
   Genes: FADS2 or FADS1 or FADS3

10. MAR02295, EC 1.14.19.1
   H+ + NADPH + O2 + stearoyl-CoA => (9E)-octadecenoyl-CoA + 2 H2O + NADP+  (cytosol)
   Genes: SCD or SCD5 Closed in the default model.

11. MAR02296, EC 1.14.19.1
   H+ + NADPH + O2 + stearoyl-CoA => (7Z)-octadecenoyl-CoA + 2 H2O + NADP+  (cytosol)
   Genes: SCD or SCD5

12. MAR02365, EC 1.14.19.-
   (8Z,11Z)-eicosadienoyl-CoA + H+ + NADPH + O2 => (5Z,8Z,11Z)-eicosatrienoyl-CoA + 2 H2O + NADP+  (cytosol)
   Genes: FADS2 or FADS1 or FADS3 Closed in the default model.